NAD metabolism in Escherichia coli ThroopD
Subsystem of AGORA2 Escherichia coli ThroopD, a genome-scale metabolic model of Escherichia coli ThroopD, version 2.01. It holds 18 reactions and 16 genes.

reaction | equation | compartment | EC | gene rule | PMID
ASPO1: L-aspartate oxidase | L-aspartate + Water + O2 → Hydrogen peroxide + Ammonium + Oxaloacetate | cytosol | 1.4.3.16 | ECTHROOPD_RS15240 | -
ASPO5: L-aspartate oxidase | L-aspartate + Fumarate → proton + Iminoaspartate + Succinate | cytosol | 1.4.3.16 | - | -
QULNS: quinolinate synthase | Dihydroxyacetone phosphate + Iminoaspartate → 2 Water + hydrogenphosphate + quinolinate(2-) | cytosol | 4.1.99.- | 1116001.3.830.peg | -
NNDPR: Nicotinate-Nucleotide Diphosphorylase (Carboxylating) | 2 proton + 5-Phospho-alpha-D-ribose 1-diphosphate + quinolinate(2-) → Carbon dioxide + Nicotinate D-ribonucleotide + Diphosphate | cytosol | 2.4.2.19 | 1116001.3.227.peg | -
NNATr: Nicotinate-Nucleotide Adenylyltransferase | ATP + proton + Nicotinate D-ribonucleotide → Deamino-NAD+ + Diphosphate | cytosol | 2.7.7.1, 2.7.7.18 | 1116001.3.723_4.peg | -
NADS1: NAD synthase (nh3) | ATP + Deamino-NAD+ + Ammonium → AMP + proton + Nicotinamide adenine dinucleotide + Diphosphate | cytosol | 6.3.1.5, 6.3.5.1 | 1116001.3.2131.peg | -
NNDMBRT: Nicotinate-nucleotide dimethylbenzimidazole phosphoribosyltransferase | 5,6-Dimethylbenzimidazole + Nicotinate D-ribonucleotide → N1-(5-Phospho-alpha-D-ribosyl)-5,6-dimethylbenzimidazole + proton + Nicotinate | cytosol | 2.4.2.21 | ECTHROOPD_RS11905 | -
NAPRT: NAPRTase | proton + Nicotinate + 5-Phospho-alpha-D-ribose 1-diphosphate → Nicotinate D-ribonucleotide + Diphosphate | cytosol | 2.4.2.11 | ECTHROOPD_RS05780 | -
NT5C: Nicotinate D-Ribonucleotide Phosphohydrolase | Water + Nicotinate D-ribonucleotide → Nicotinate D-ribonucleoside + hydrogenphosphate | cytosol | 3.1.3.-, 3.1.3.5 | ECTHROOPD_RS02845 | -
NP1_r: nucleotide phosphatase | proton + Nicotinate + alpha-D-Ribose 1-phosphate ⇌ Nicotinate D-ribonucleoside + hydrogenphosphate | cytosol | 2.4.2.1 | ECTHROOPD_RS00470 | -
ASPO6: L-aspartate oxidase | L-aspartate + O2 → Hydrogen peroxide + proton + Iminoaspartate | cytosol | 1.4.3.16 | 1116001.3.3052.peg | -
NADK: NAD Kinase | ATP + Nicotinamide adenine dinucleotide → ADP + proton + Nicotinamide adenine dinucleotide phosphate | cytosol | 2.7.1.23 | ECTHROOPD_RS16730 | -
NADK2: NAD kinase (dTTP) | dTTP + Nicotinamide adenine dinucleotide → dTDP + proton + Nicotinamide adenine dinucleotide phosphate | cytosol | 2.7.1.23 | ECTHROOPD_RS16730 | -
NMNAT: nicotinamide-nucleotide adenylyltransferase | ATP + proton + NMN → Nicotinamide adenine dinucleotide + Diphosphate | cytosol | 2.7.7.1, 2.7.7.18 | ECTHROOPD_RS00500 | -
NMNPH: NMN phosphatase | ADP + proton + NMN → ATP + N-Ribosylnicotinamide | cytosol | 3.1.3.2 | ECTHROOPD_RS00500 | -
PNP: Purine-Nucleoside Phosphorylase | hydrogenphosphate + N-Ribosylnicotinamide ⇌ proton + Nicotinamide + alpha-D-Ribose 1-phosphate | cytosol | 2.4.2.-, 2.4.2.1 | ECTHROOPD_RS00470 | -
NNAM: nicotinamidase | Water + Nicotinamide → Nicotinate + Ammonium | cytosol | 3.5.1.19 | ECTHROOPD_RS10740 | -
THD1: NAD(P) transhydrogenase (B-specific) | Nicotinamide adenine dinucleotide + Nicotinamide adenine dinucleotide phosphate - reduced ⇌ Nicotinamide adenine dinucleotide - reduced + Nicotinamide adenine dinucleotide phosphate | cytosol | 1.6.1.1 | ECTHROOPD_RS24495 or ECTHROOPD_RS09615 or ECTHROOPD_RS09610 | -